EColiGenomeScale (ECGS) (klamt-lab/CommModelPy): Transport, Outer Membrane
Organism: an organism or community that the file does not name
45 reactions.
The model file names no subsystems; reactions are grouped by the subsystem or pathway that their identifiers have in BiGG, VMH, KEGG or MetaCyc, so a group may be only a fragment of its pathway.

reaction | equation | compartment | EC | gene rule | PMID
1,4-alpha-D-glucan transport via diffusion (extracellular to periplasm) irreversible | 1,4-alpha-D-glucan [extracellular space] → 1,4-alpha-D-glucan [periplasm] | several | 2.4.1.161 | - | -
N-acetylneuraminate transport via diffusion (extracellular to periplasm) | N-Acetylneuraminate [extracellular space] ⇌ N-Acetylneuraminate [periplasm] | several | - | - | -
Adenosine transport via diffusion (extracellular to periplasm) | Adenosine [extracellular space] ⇌ Adenosine [periplasm] | several | - | - | -
Adenosylcobalimin transport via ton system (extermal) | Adenosylcobalamin [extracellular space] + H+ [periplasm] → H+ [cytosol] + Adenosylcobalamin [periplasm] | several | - | - | -
Aerobactin secretion (to extracellular) | aerobactinminusFe3 [periplasm] + H+ [periplasm] → H+ [cytosol] + aerobactinminusFe3 [extracellular space] | several | - | - | -
Aerobactin transport via ton system (extracellular) | Aerobactin [extracellular space] + H+ [periplasm] → H+ [cytosol] + Aerobactin [periplasm] | several | - | - | -
Cobinamide transport via ton system (extermal) | Cobinamide [extracellular space] + H+ [periplasm] → H+ [cytosol] + Cobinamide [periplasm] | several | - | - | -
Cob(1)alamin transport via ton system (extermal) | Cob(I)alamin [extracellular space] + H+ [periplasm] → H+ [cytosol] + Cob(I)alamin [periplasm] | several | - | - | -
Chloramphenicol transport via TolC system | Chloramphenicol [periplasm] + H+ [periplasm] → H+ [cytosol] + Chloramphenicol [extracellular space] | several | - | - | -
Coprogen transport via ton system (extracellular) | coprogen [extracellular space] + H+ [periplasm] → H+ [cytosol] + coprogen [periplasm] | several | - | - | -
Copper transport out via proton antiport | Cu+ [cytosol] + H+ [extracellular space] → H+ [cytosol] + Cu+ [extracellular space] | several | - | - | -
Deoxyadenosine transport via diffusion (extracellular to periplasm) | Deoxyadenosine [extracellular space] ⇌ Deoxyadenosine [periplasm] | several | - | - | -
Deoxycytidine transport via diffusion (extracellular to periplasm) | Deoxycytidine [extracellular space] ⇌ Deoxycytidine [periplasm] | several | - | - | -
Fatty acid (dodecanoate) transport via facilitated irreversible diffusion (extracellular to periplasm) | Dodecanoate(n-C12:0) [extracellular space] → Dodecanoate(n-C12:0) [periplasm] | several | - | - | -
Doxorubicin transport via TolC system | doxorubicin [periplasm] + H+ [periplasm] → H+ [cytosol] + doxorubicin [extracellular space] | several | - | - | -
Deoxyuridine transport via diffusion (extracellular to periplasm) | Deoxyuridine [extracellular space] ⇌ Deoxyuridine [periplasm] | several | - | - | -
Ferric-dicitrate transport via ton system (extracellular) | Fe(III)dicitrate [extracellular space] + H+ [periplasm] → H+ [cytosol] + Fe(III)dicitrate [periplasm] | several | - | - | -
Ferric 2,3-dihydroxybenzoylserine transport via ton system (extracellular) | ferric2,3-dihydroxybenzoylserine [extracellular space] + H+ [periplasm] → H+ [cytosol] + ferric2,3-dihydroxybenzoylserine [periplasm] | several | - | - | -
Fe(III)hydroxamine transport via ton system (extracellular) | Fe(III)hydroxamate [extracellular space] + H+ [periplasm] → H+ [cytosol] + Fe(III)hydroxamate [periplasm] | several | - | - | -
Ferrichrome transport via ton system (extracellular) | Ferrichrome [extracellular space] + H+ [periplasm] → H+ [cytosol] + Ferrichrome [periplasm] | several | - | - | -
Fe-enterobactin transport via ton system (extracellular) | Fe-enterobactin [extracellular space] + H+ [periplasm] → H+ [cytosol] + Fe-enterobactin [periplasm] | several | - | - | -
Ferroxamine transport via ton system (extracellular) | ferroxamine [extracellular space] + H+ [periplasm] → H+ [cytosol] + ferroxamine [periplasm] | several | - | - | -
Fusidic acid transport via TolC system | fusidicacid [periplasm] + H+ [periplasm] → H+ [cytosol] + fusidicacid [extracellular space] | several | - | - | -
Guanine transport via diffusion (extracellular to periplasm) | Guanine [extracellular space] ⇌ Guanine [periplasm] | several | - | - | -
Hexadecanoate transport via facilitated irreversible diffusion (extracellular to periplasm) | Hexadecanoate(n-C16:0) [extracellular space] → Hexadecanoate(n-C16:0) [periplasm] | several | - | - | -
Hexadecenoate transport via facilitated irreversible diffusion (extracellular to periplasm) | Hexadecenoate(n-C16:1) [extracellular space] → Hexadecenoate(n-C16:1) [periplasm] | several | - | - | -
Inosine transport via diffusion (extracellular to periplasm) | Inosine [extracellular space] ⇌ Inosine [periplasm] | several | - | - | -
Maltohexaose transport via diffusion (extracellular to periplasm) irreversible | Maltohexaose [extracellular space] → Maltohexaose [periplasm] | several | - | - | -
MaltopentaoseMaltotriose transport via diffusion (extracellular to periplasm) irreversible | Maltopentaose [extracellular space] → Maltopentaose [periplasm] | several | - | - | -
Maltotriose transport via diffusion (extracellular to periplasm) irreversible | Maltotriose [extracellular space] → Maltotriose [periplasm] | several | - | - | -
MaltotetraoseMaltotriose transport via diffusion (extracellular to periplasm) irreversible | Maltotetraose [extracellular space] → Maltotetraose [periplasm] | several | - | - | -
MaltoseMaltotriose transport via diffusion (extracellular to periplasm) irreversible | Maltose [extracellular space] → Maltose [periplasm] | several | - | - | -
Minocycline transport via TolC system | H+ [periplasm] + minocycline [periplasm] → H+ [cytosol] + minocycline [extracellular space] | several | - | - | -
Myo-inositol phosphate transport via diffusion (extracellular to periplasm) | myo-Inositolhexakisphosphate [extracellular space] → myo-Inositolhexakisphosphate [periplasm] | several | - | - | -
Octadecanoate transport via facilitated irreversible diffusion (extracellular to periplasm) | octadecanoate(n-C18:0) [extracellular space] → octadecanoate(n-C18:0) [periplasm] | several | - | - | -
Octadecenoate (n-C18:1) transport via facilitated irreversible diffusion (extracellular to periplasm) | octadecenoate(n-C18:1) [extracellular space] → octadecenoate(n-C18:1) [periplasm] | several | - | - | -
Protoheme transport irreversible out via diffusion (periplasm to extracellular) | Protoheme [periplasm] → Protoheme [extracellular space] | several | - | - | -
Tetradecanoate transport via facilitated irreversible diffusion (extracellular to periplasm) | tetradecanoate(n-C14:0) [extracellular space] → tetradecanoate(n-C14:0) [periplasm] | several | - | - | -
Tetradecenoate transport via facilitated irreversible diffusion (extracellular to periplasm) | tetradecenoate(n-C14:1) [extracellular space] → tetradecenoate(n-C14:1) [periplasm] | several | - | - | -
Tetracycline transport via TolC system | H+ [periplasm] + tetracycline [periplasm] → H+ [cytosol] + tetracycline [extracellular space] | several | - | - | -
Uridine transport via diffusion (extracellular to periplasm) | Uridine [extracellular space] ⇌ Uridine [periplasm] | several | - | - | -
Novobiocin transport via diffusion (extracellular to periplasm) | novobiocin [extracellular space] ⇌ novobiocin [periplasm] | several | - | - | -
Novobiocin transport via TolC system | H+ [periplasm] + novobiocin [periplasm] → H+ [cytosol] + novobiocin [extracellular space] | several | - | - | -
Rifampin transport via diffusion (extracellular to periplasm) | rifampin [extracellular space] ⇌ rifampin [periplasm] | several | - | - | -
Rifampin transport via TolC system | H+ [periplasm] + rifampin [periplasm] → H+ [cytosol] + rifampin [extracellular space] | several | - | - | -